One subsystem of Latilactobacillus_curvatus_ELA214059__testmultiplegenomes.RAST.fbamodel (TheMEMOLab/SalmonMicrobialGenomeAtlas_SMGA), a genome-scale metabolic model of Latilactobacillus curvatus: 11 reactions and 1 gene.
The model file names no subsystems; reactions are grouped by the subsystem or pathway that their identifiers have in BiGG, VMH, KEGG or MetaCyc, so a group may be only a fragment of its pathway.

- 2-Oxoglutarate + L-Tyrosine <-> L-Glutamate + p-hydroxyphenylpyruvate in the cytosol_0. L-Tyrosine:2-oxoglutarate aminotransferase (EC 2.6.1.1, 2.6.1.5, 2.6.1.57), encoded by Latilactobacillus_curvatus_ELA214059__testmultiplegenomes.RAST.CDS.457.
- Farnesylfarnesylgeraniol + 4-Hydroxybenzoate -> 3-Octaprenyl-4-hydroxybenzoate + H+ + PPi in the cytosol_0. all trans octaprenyl diphosphate 4 hydroxybenzoate 3 octaprenyltransferase (EC 2.5.1.-, 2.5.1.39), encoded by unknown gene.
- H+ + 3-Octaprenyl-4-hydroxybenzoate -> 2-Octaprenylphenol + CO2 in the cytosol_0. 3 octaprenyl 4 hydroxybenzoate carboxy lyase (EC 4.1.1.-), encoded by unknown gene.
- 2-Octaprenyl-6-hydroxyphenol + S-Adenosyl-L-methionine -> S-Adenosyl-homocysteine + 2-Octaprenyl-6-methoxyphenol + H+ in the cytosol_0. S adenosyl L methionine 3 all trans octaprenylbenzene 1 2 diol 2 O methyltransferase (EC 2.1.1.222), encoded by unknown gene.
- O2 + 2-Octaprenyl-6-methoxyphenol + NADPH -> H2O + NADP + 2-Octaprenyl-6-methoxy-1,4-benzoquinone + H+ in the cytosol_0. rxn03396 (EC 1.14.13.-), encoded by unknown gene.
- S-Adenosyl-L-methionine + 2-Octaprenyl-6-methoxy-1,4-benzoquinone -> 2-Octaprenyl-3-methyl-6-methoxy-1,4-benzoquinone + H+ + S-Adenosyl-homocysteine in the cytosol_0. rxn03397_c0 (EC 2.1.1.201), encoded by unknown gene.
- 2-Octaprenyl-3-methyl-6-methoxy-1,4-benzoquinone + H+ + NADPH + O2 -> 2-Octaprenyl-3-methyl-5-hydroxy-6-methoxy-1,4-benzoquinone + H2O + NADP in the cytosol_0. 2 Octaprenyl 3 methyl 6 methoxy 1 4 benzoquinone NADPH2 oxygen oxidoreductase (EC 1.14.13.-), encoded by unknown gene.
- S-Adenosyl-L-methionine + 2-Octaprenyl-3-methyl-5-hydroxy-6-methoxy-1,4-benzoquinone -> S-Adenosyl-homocysteine + Ubiquinone-8 + H+ in the cytosol_0. 3-demethylubiquinone-9 3-o-methyltransferase (EC 2.1.1.64), encoded by unknown gene.
- SHCHC -> Succinylbenzoate + H2O in the cytosol_0. 1R 6R 6 hydroxy 2 succinylcyclohexa 2 4 diene 1 carboxylate hydrolyase 2 succinylbenzoate forming (EC 4.2.1.113), encoded by unknown gene.
- ATP + CoA + Succinylbenzoate -> PPi + Succinylbenzoyl-CoA + AMP + H+ in the cytosol_0. O-Succinylbenzoate:CoA ligase (AMP-forming) (EC 6.2.1.26), encoded by unknown gene.
- Chorismate -> Isochorismate in the cytosol_0. Chorismate hydroxymutase (EC 5.4.4.2, 5.4.99.6), encoded by unknown gene.

Subsystem: Ubiquinone and other terpenoid-quinone biosynthesis